Reactions with no subsystem in Lactiplantibacillus plantarum WHE 92 (part 2 of 2)
Subsystem of Lactobacillus plantarum WHE 92 (Tjmoutinho/Lactobacillus), a genome-scale metabolic model of Lactiplantibacillus plantarum WHE 92. It holds 283 reactions and 297 genes.

145. 14-methyl-trans-hexa-dec-2-enoyl-ACP:NAD+ oxidoreductase (A-specific) (rxn05438_c), EC 1.3.1.0
   NADH + H+ + 14-methyl-trans-hexa-dec-2-enoyl-ACP → NAD + 14-methyl-hexa-decanoyl-ACP  (cytosol)
   Genes: 1390373_._4_._peg_._454

146. DNA replication (rxn13783_c)
   → DNA replication  (cytosol)
   Genes: (1390373_._4_._peg_._1659 or 1390373_._4_._peg_._1660) and (1390373_._4_._peg_._1661 or 1390373_._4_._peg_._1662) and (1390373_._4_._peg_._1666 or 1390373_._4_._peg_._1667) and (1390373_._4_._peg_._2818 or 1390373_._4_._peg_._2819 or 1390373_._4_._peg_._2820) and (1390373_._4_._peg_._3185 or 1390373_._4_._peg_._3186) and (1390373_._4_._peg_._3268 or 1390373_._4_._peg_._3269) and (1390373_._4_._peg_._516 or 1390373_._4_._peg_._517 or 1390373_._4_._peg_._518) and (1390373_._4_._peg_._537 or 1390373_._4_._peg_._538 or 1390373_._4_._peg_._539) and (1390373_._4_._peg_._622 or 1390373_._4_._peg_._623) and (1390373_._4_._peg_._632 or 1390373_._4_._peg_._633) and 1390373_._4_._peg_._1198 and 1390373_._4_._peg_._1665 and 1390373_._4_._peg_._2931 and 1390373_._4_._peg_._3170 and 1390373_._4_._peg_._3171 and 1390373_._4_._peg_._352 and 1390373_._4_._peg_._353 and 1390373_._4_._peg_._365 and 1390373_._4_._peg_._629

147. ATP:guanidinoethyyl-methyl-phosphate phosphotransferase (rxn03046_c), EC 2.7.3.7
   ATP + Guanidinoethyl methyl phosphate ⇌ ADP + H+ + N'-Phosphoguanidinoethyl methyl phosphate  (cytosol)
   Genes: 1390373_._4_._peg_._2565

148. ATP:D-ribose-5-phosphate 1-phosphotransferase (rxn00771_c), EC 2.7.1.18
   ATP + H+ + ribose-5-phosphate ⇌ ADP + Ribose 1,5-bisphosphate  (cytosol)
   Genes: 1390373_._4_._peg_._1776 or 1390373_._4_._peg_._1777

149. isopentadecanoyl-lipoteichoic acid synthesis (n=24), linked, glucose substituted (rxn10304_c), EC 2.4.1.52
   24 UDP-glucose + Isopentadecanoyllipoteichoic acid (n=24), linked, unsubstituted ⇌ 24 UDP + Isopentadecanoyllipoteichoic acid (n=24), linked, glucose substituted  (cytosol)
   Genes: 1390373_._4_._peg_._1671 or 1390373_._4_._peg_._1672 or 1390373_._4_._peg_._1674 or 1390373_._4_._peg_._2472

150. isohexadecanoyl-phosphatidate cytidylyltransferase (rxn10225_c), EC 2.7.7.41
   CTP + 1,2-diisohexadecanoyl-sn-glycerol 3-phosphate ⇌ PPi + H+ + CDP-1,2-diisohexadecanoylglycerol  (cytosol)
   Genes: 1390373_._4_._peg_._798

151. rxn03463 (rxn03463_c), EC 2.4.99.8
   CMP-N-acetylneuraminate + GT1a ⇌ CMP + H+ + GQ1  (cytosol)
   Genes: 1390373_._4_._peg_._553

152. Lactose galactohydrolase (rxn00816_c), EC 3.2.1.108, 3.2.1.23
   H2O + LACT ⇌ D-Glucose + Galactose  (cytosol)
   Genes: 1390373_._4_._peg_._79 or (1390373_._4_._peg_._3548 or 1390373_._4_._peg_._3549) or 1390373_._4_._peg_._78 or (1390373_._4_._peg_._3548 or 1390373_._4_._peg_._3549)

153. Maltodextrin glucosidase (maltopentaose) (rxn08934_c)
   H2O + Maltopentaose ⇌ D-Glucose + Maltotetraose  (cytosol)
   Genes: 1390373_._4_._peg_._1214 or 1390373_._4_._peg_._1237 or 1390373_._4_._peg_._1238 or 1390373_._4_._peg_._3597

154. Maltodextrin glucosidase (maltohexaose) (rxn08935_c)
   H2O + Maltohexaose ⇌ D-Glucose + Maltopentaose  (cytosol)
   Genes: 1390373_._4_._peg_._1214 or 1390373_._4_._peg_._1237 or 1390373_._4_._peg_._1238 or 1390373_._4_._peg_._3597

155. Maltodextrin glucosidase (maltotetraose) (rxn08933_c)
   H2O + Maltotetraose ⇌ D-Glucose + Amylotriose  (cytosol)
   Genes: 1390373_._4_._peg_._1214 or 1390373_._4_._peg_._1237 or 1390373_._4_._peg_._1238 or 1390373_._4_._peg_._3597

156. D-glucose aldose-ketose-isomerase (rxn00223_c), EC 5.3.1.5
   D-Glucose ⇌ D-Fructose  (cytosol)
   Genes: 1390373_._4_._peg_._984

157. ATP:D-fructose 6-phosphotransferase (rxn00547_c), EC 2.7.1.1, 2.7.1.4
   ATP + D-Fructose ⇌ ADP + H+ + D-fructose-6-phosphate  (cytosol)
   Genes: 1390373_._4_._peg_._1224

158. ITP:D-fructose-6-phosphate 1-phosphotransferase (rxn00557_c), EC 2.7.1.11
   ITP + D-fructose-6-phosphate ⇌ H+ + IDP + D-fructose-1,6-bisphosphate  (cytosol)
   Genes: 1390373_._4_._peg_._1697 or 1390373_._4_._peg_._3483 or 1390373_._4_._peg_._3484

159. UTP:D-fructose-6-phosphate 1-phosphotransferase (rxn00556_c), EC 2.7.1.11
   UTP + D-fructose-6-phosphate ⇌ UDP + H+ + D-fructose-1,6-bisphosphate  (cytosol)
   Genes: 1390373_._4_._peg_._1697 or 1390373_._4_._peg_._3483 or 1390373_._4_._peg_._3484

160. ADP:D-fructose-6-phosphate 1-phosphotransferase (rxn04043_c), EC 2.7.1.146
   ADP + D-fructose-6-phosphate ⇌ AMP + 2 H+ + D-fructose-1,6-bisphosphate  (cytosol)
   Genes: 1390373_._4_._peg_._1621 or 1390373_._4_._peg_._1817 or 1390373_._4_._peg_._1818

161. CTP:D-fructose-6-phosphate 1-phosphotransferase (rxn00554_c), EC 2.7.1.11
   CTP + D-fructose-6-phosphate ⇌ H+ + CDP + D-fructose-1,6-bisphosphate  (cytosol)
   Genes: 1390373_._4_._peg_._1697 or 1390373_._4_._peg_._3483 or 1390373_._4_._peg_._3484

162. D-Mannitol-1-phosphate:NAD+ 5-oxidoreductase (rxn00546_c), EC 1.1.1.17
   NAD + D-mannitol-1-phosphate ⇌ NADH + H+ + D-fructose-6-phosphate  (cytosol)
   Genes: 1390373_._4_._peg_._2075 or 1390373_._4_._peg_._2075

163. D-mannose-6-phosphate aldose-ketose-isomerase (rxn00559_c), EC 5.3.1.8
   D-mannose-6-phosphate ⇌ D-fructose-6-phosphate  (cytosol)
   Genes: 1390373_._4_._peg_._1781

164. D-glucose-6-phosphate aldose-ketose-isomerase (rxn00558_c), EC 5.3.1.9
   D-glucose-6-phosphate ⇌ D-fructose-6-phosphate  (cytosol)
   Genes: 1390373_._4_._peg_._984

165. Maltodextrin glucosidase (maltoheptaose) (rxn08936_c)
   H2O + Maltoheptaose ⇌ D-Glucose + Maltohexaose  (cytosol)
   Genes: 1390373_._4_._peg_._1214 or 1390373_._4_._peg_._1237 or 1390373_._4_._peg_._1238 or 1390373_._4_._peg_._3597

166. Gal-beta1->3GalNAc-beta1->4Gal-beta1->4Glc-beta1->1'Cer galactohydrolase (rxn03462_c), EC 3.2.1.23
   H2O + GA1 ⇌ Galactose + GA2  (cytosol)
   Genes: 1390373_._4_._peg_._3548 or 1390373_._4_._peg_._3549

167. ATP:nucleoside-phosphate phosphotransferase (rxn05814_c), EC 2.7.4.4
   ATP + Nucleoside phosphate ⇌ ADP + NDP  (cytosol)
   Genes: 1390373_._4_._peg_._542 or 1390373_._4_._peg_._543

168. myristoyl-lipoteichoic acid synthesis (n=24), unlinked, D-alanine substituted (rxn10317_c)
   24 ATP + 24 D-Alanine + Myristoyllipoteichoic acid (n=24), linked, unsubstituted → 24 PPi + 24 AMP + 50 H+ + Myristoyllipoteichoic acid (n=24), linked, D-alanine substituted  (cytosol)
   Genes: 1390373_._4_._peg_._758

169. L-Serine hydro-lyase (adding homocysteine) (rxn00953_c), EC 4.2.1.22
   L-Serine + Homocysteine ⇌ H2O + Cystathionine  (cytosol)
   Genes: 1390373_._4_._peg_._2086 or 1390373_._4_._peg_._2086

170. CDP-diacylglycerol synthetase (n-C14:1) (rxn08308_c), EC 2.7.7.41
   CTP + 1,2-ditetradec-7-enoyl-sn-glycerol 3-phosphate ⇌ PPi + H+ + CDP-1,2-ditetradec-7-enoylglycerol  (cytosol)
   Genes: 1390373_._4_._peg_._798

171. NADH dehydrogenase (menaquinone-8 & 0 protons) (rxn08971_c), EC 1.6.5.3
   NADH + H+ + Menaquinone 8 → NAD + Menaquinol 8  (cytosol)
   Genes: 1390373_._4_._peg_._2022

172. quinone reductase (rxn08976_c), EC 1.6.5.2, 1.6.5.3
   NADH + H+ + 2-Demethylmenaquinone 8 → NAD + 2-Demethylmenaquinol 8  (cytosol)
   Genes: 1390373_._4_._peg_._2022

173. rxn03185 (rxn03185_c), EC 2.4.99.8
   CMP-N-acetylneuraminate + GD1a ⇌ CMP + H+ + GT1b  (cytosol)
   Genes: 1390373_._4_._peg_._553

174. rxn02687 (rxn02687_c), EC 1.1.1.379, 1.2.1.-
   NAD + (R)-Mandelate ⇌ NADH + H+ + Benzoylformate  (cytosol)
   Genes: 1390373_._4_._peg_._2876 or 1390373_._4_._peg_._2877

175. ATP:sedoheptulose 1-phosphotransferase (rxn02703_c), EC 2.7.1.3
   ATP + Volemulose ⇌ ADP + Sedoheptulose 1-phosphate  (cytosol)
   Genes: 1390373_._4_._peg_._2657

176. reduced-riboflavin:NAD+ oxidoreductase (rxn08521_c), EC 1.5.1.30, 1.5.1.41
   NADH + 2 H+ + Riboflavin ⇌ NAD + Reduced riboflavin  (cytosol)
   Genes: 1390373_._4_._peg_._557

177. 2-Acetolactate carboxy-lyase (rxn02113_c), EC 4.1.1.5
   H+ + ALCTT → CO2 + ACTN  (cytosol)
   Genes: 1390373_._4_._peg_._769

178. NAD kinase (dTTP) (rxn10060_c), EC 2.7.1.23
   NAD + TTP ⇌ NADP + H+ + dTDP  (cytosol)
   Genes: 1390373_._4_._peg_._102

179. methionyl aminopeptidase (rxn12638_c)
   H2O + gly-pro-L → Glycine + L-Proline  (cytosol)
   Genes: 1390373_._4_._peg_._2087 or 1390373_._4_._peg_._562

180. isotetradecanoyl-phosphatidate cytidylyltransferase (rxn10222_c), EC 2.7.7.41
   CTP + 1,2-diisotetradecanoyl-sn-glycerol 3-phosphate ⇌ PPi + H+ + CDP-1,2-diisotetradecanoylglycerol  (cytosol)
   Genes: 1390373_._4_._peg_._798

181. lactate oxidation (rxn08792_c), EC 1.1.2.3
   L-Lactate + Ubiquinone-8 → Pyruvate + Ubiquinol-8  (cytosol)
   Genes: 1390373_._4_._peg_._1600 or 1390373_._4_._peg_._1601 or 1390373_._4_._peg_._1974 or 1390373_._4_._peg_._3114 or 1390373_._4_._peg_._3115 or 1390373_._4_._peg_._3152 or 1390373_._4_._peg_._3295

182. 2-Acetolactate pyruvate-lyase (carboxylating) (rxn02185_c), EC 2.2.1.6
   TPP + ALCTT ⇌ Pyruvate + 2-Hydroxyethyl-ThPP  (cytosol)
   Genes: 1390373_._4_._peg_._3478 or 1390373_._4_._peg_._3479

183. Biuret amidohydrolase (rxn03848_c), EC 3.5.1.84
   H2O + H+ + Biuret ⇌ CO2 + NH3 + Urea  (cytosol)
   Genes: 1390373_._4_._peg_._171 or 1390373_._4_._peg_._2298

184. D-ribose aldose-ketose-isomerase (rxn00798_c), EC 5.3.1.20
   D-Ribose ⇌ D-Ribulose  (cytosol)
   Genes: 1390373_._4_._peg_._488

185. isopentadecanoyl-lipoteichoic acid synthesis (n=24), unlinked, D-alanine substituted (rxn10322_c)
   24 ATP + 24 D-Alanine + Isopentadecanoyllipoteichoic acid (n=24), linked, unsubstituted → 24 PPi + 24 AMP + 48 H+ + Isopentadecanoyllipoteichoic acid (n=24), linked, D-alanine substituted  (cytosol)
   Genes: 1390373_._4_._peg_._758

186. 14-methyl-trans-pentadec-2-enoyl-ACP:NAD+ oxidoreductase (A-specific) (rxn05450_c), EC 1.3.1.0
   NADH + H+ + 14-methyl-trans-pentadec-2-enoyl-ACP → NAD + 14-methyl-pentadecanoyl-ACP  (cytosol)
   Genes: 1390373_._4_._peg_._454

187. Undecaprenyl-diphospho-N-acetylmuramoyl-(N-acetylglucosamine)- (rxn03406_c), EC 6.3.1.2
   ATP + NH3 + Undecaprenyl-diphospho-N-acetylmuramoyl-(N-acetylglucosamine)-L-alanyl-D-glutamyl-L-lysyl-D-alanyl-D-alanine → ADP + Phosphate + H+ + Undecaprenyl-diphospho-N-acetylmuramoyl-(N-acetylglucosamine)-L-alanyl-D-glutaminyl-L-lysyl-D-alanyl-D-alanine  (cytosol)
   Genes: 1390373_._4_._peg_._576

188. 10-methyl-trans-undec-2-enoyl-ACP:NAD+ oxidoreductase (A-specific) (rxn05448_c), EC 1.3.1.0
   NADH + H+ + 10-methyl-trans-undec-2-enoyl-ACP → NAD + 10-methyl-undecanoyl-ACP  (cytosol)
   Genes: 1390373_._4_._peg_._454

189. 10-methyl-undecanoyl-ACP:malonyl-[acyl-carrier-protein] C-acyltransferase (decarboxylating) (rxn05425_c), EC 2.3.1.0
   Malonyl-acyl-carrierprotein- + 10-methyl-undecanoyl-ACP → CO2 + ACP + 12-methyl-3-oxo-tridecanoyl-ACP  (cytosol)
   Genes: (1390373_._4_._peg_._1360 or 1390373_._4_._peg_._1361 or 1390373_._4_._peg_._469) and 1390373_._4_._peg_._465

190. 6-methyl-trans-hept-2-enoyl-ACP:NAD+ oxidoreductase (A-specific) (rxn05446_c), EC 1.3.1.0
   NADH + H+ + 6-methyl-trans-hept-2-enoyl-ACP → NAD + 6-methyl-heptanoyl-ACP  (cytosol)
   Genes: 1390373_._4_._peg_._454

191. 6-methyl-heptanoyl-ACP:malonyl-[acyl-carrier-protein] C-acyltransferase (decarboxylating) (rxn05417_c), EC 2.3.1.0
   Malonyl-acyl-carrierprotein- + 6-methyl-heptanoyl-ACP → CO2 + ACP + 8-methyl-3-oxo-nonanoyl-ACP  (cytosol)
   Genes: (1390373_._4_._peg_._1360 or 1390373_._4_._peg_._1361 or 1390373_._4_._peg_._469) and 1390373_._4_._peg_._465

192. guanylate kinase (GMP:dATP) (rxn09562_c)
   H+ + dATP + GMP ⇌ GDP + dADP  (cytosol)
   Genes: 1390373_._4_._peg_._542 or 1390373_._4_._peg_._543

193. rxn03282 (rxn03282_c), EC 1.1.1.1
   NAD + 5beta-Cholestane-3alpha,7alpha,26-triol ⇌ NADH + H+ + 3alpha,7alpha-Dihydroxy-5beta-cholestan-26-al  (cytosol)
   Genes: 1390373_._4_._peg_._1631 or 1390373_._4_._peg_._1632 or 1390373_._4_._peg_._2003 or 1390373_._4_._peg_._216 or 1390373_._4_._peg_._2844 or 1390373_._4_._peg_._476

194. Isomaltose 6-alpha-D-glucanohydrolase (rxn01259_c), EC 3.2.1.10
   H2O + Brachiose → 2 D-Glucose  (cytosol)
   Genes: 1390373_._4_._peg_._1214 or 1390373_._4_._peg_._1237 or 1390373_._4_._peg_._1238 or 1390373_._4_._peg_._3597

195. RNA transcription (rxn13784_c)
   → RNA transcription  (cytosol)
   Genes: (1390373_._4_._peg_._2354 or 1390373_._4_._peg_._2355) and (1390373_._4_._peg_._2356 or 1390373_._4_._peg_._2357) and (1390373_._4_._peg_._519 or 1390373_._4_._peg_._520) and (1390373_._4_._peg_._712 or 1390373_._4_._peg_._713) and 1390373_._4_._peg_._1658 and 1390373_._4_._peg_._2390 and 1390373_._4_._peg_._3321 and 1390373_._4_._peg_._3322 and 1390373_._4_._peg_._787

196. farnesyl-diphosphate:farnesyl-diphosphate farnesyltransferase (4,4'-diapophytoene forming) (rxn11684_c), EC 2.5.1.96
   2 PPi + 2 H+ + Dehydrosqualene → 2 Farnesyldiphosphate  (cytosol)
   Genes: 1390373_._4_._peg_._329

197. N-Methylhexanamide amidohydrolase (rxn02584_c), EC 3.5.1.39
   H2O + N-Methylhexanamide ⇌ Methanamine + Hexanoate  (cytosol)
   Genes: 1390373_._4_._peg_._2533 or 1390373_._4_._peg_._2534

198. CDP-diacylglycerol synthetase (n-C12:0) (rxn08306_c), EC 2.7.7.41
   CTP + 1,2-didodecanoyl-sn-glycerol 3-phosphate ⇌ PPi + H+ + CDP-1,2-didodecanoylglycerol  (cytosol)
   Genes: 1390373_._4_._peg_._798

199. alpha-D-Hexose 1-phosphate 1,6-phosphomutase (rxn02379_c), EC 5.4.2.2
   alpha-D-Hexose 1-phosphate ⇌ alpha-D-Hexose 6-phosphate  (cytosol)
   Genes: 1390373_._4_._peg_._3227

200. aldehyde dehydrogenase (aminoacetaldehyde, NAD) (rxn05735_c)
   H2O + NAD + Aminoacetaldehyde → NADH + Glycine + 2 H+  (cytosol)
   Genes: 1390373_._4_._peg_._3248

201. isotetradecanoyl-lipoteichoic acid synthesis (n=24), unlinked, D-alanine substituted (rxn10321_c)
   24 ATP + 24 D-Alanine + Isotetradecanoyllipoteichoic acid (n=24), linked, unsubstituted → 24 PPi + 24 AMP + 48 H+ + Isotetradecanoyllipoteichoic acid (n=24), linked, D-alanine substituted  (cytosol)
   Genes: 1390373_._4_._peg_._758

202. aminopeptidase (rxn12643_c), EC 3.4.13.18
   H2O + Ala-Leu → L-Alanine + L-Leucine  (cytosol)
   Genes: 1390373_._4_._peg_._2087 or 1390373_._4_._peg_._562

203. Secondary_alcohol:NAD+ oxidoreductase (rxn05872_c), EC 1.1.1.1
   NAD + Secondary alcohol ⇌ NADH + H+ + Ketone  (cytosol)
   Genes: 1390373_._4_._peg_._1631 or 1390373_._4_._peg_._1632 or 1390373_._4_._peg_._2003 or 1390373_._4_._peg_._216 or 1390373_._4_._peg_._2844 or 1390373_._4_._peg_._476

204. myristoyl-lipoteichoic acid synthesis (n=24), linked, glucose substituted (rxn10299_c), EC 2.4.1.52
   24 UDP-glucose + Myristoyllipoteichoic acid (n=24), linked, unsubstituted ⇌ 24 UDP + Myristoyllipoteichoic acid (n=24), linked, glucose substituted  (cytosol)
   Genes: 1390373_._4_._peg_._1671 or 1390373_._4_._peg_._1672 or 1390373_._4_._peg_._1674 or 1390373_._4_._peg_._2472

205. Protein biosynthesis (rxn13782_c)
   → Protein biosynthesis  (cytosol)
   Genes: (1390373_._4_._peg_._1467 or 1390373_._4_._peg_._1468) and (1390373_._4_._peg_._1497 or 1390373_._4_._peg_._3485) and (1390373_._4_._peg_._2322 or 1390373_._4_._peg_._3600 or 1390373_._4_._peg_._3601) and (1390373_._4_._peg_._2995 or 1390373_._4_._peg_._2996 or 1390373_._4_._peg_._2997 or 1390373_._4_._peg_._2998) and (1390373_._4_._peg_._3259 or 1390373_._4_._peg_._3260 or 1390373_._4_._peg_._3261) and (1390373_._4_._peg_._3263 or 1390373_._4_._peg_._3264) and (1390373_._4_._peg_._3622 or 1390373_._4_._peg_._3623) and (1390373_._4_._peg_._602 or 1390373_._4_._peg_._603) and (1390373_._4_._peg_._716 or 1390373_._4_._peg_._717 or 1390373_._4_._peg_._718) and (1390373_._4_._peg_._811 or 1390373_._4_._peg_._812 or 1390373_._4_._peg_._813) and 1390373_._4_._peg_._1064 and 1390373_._4_._peg_._1091 and 1390373_._4_._peg_._110 and 1390373_._4_._peg_._1199 and 1390373_._4_._peg_._1201 and 1390373_._4_._peg_._1202 and 1390373_._4_._peg_._141 and 1390373_._4_._peg_._1486 and 1390373_._4_._peg_._1609 and 1390373_._4_._peg_._1678 and 1390373_._4_._peg_._2359 and 1390373_._4_._peg_._2360 and 1390373_._4_._peg_._2364 and 1390373_._4_._peg_._2365 and 1390373_._4_._peg_._2366 and 1390373_._4_._peg_._2367 and 1390373_._4_._peg_._2368 and 1390373_._4_._peg_._2369 and 1390373_._4_._peg_._2370 and 1390373_._4_._peg_._2371 and 1390373_._4_._peg_._2372 and 1390373_._4_._peg_._2373 and 1390373_._4_._peg_._2374 and 1390373_._4_._peg_._2375 and 1390373_._4_._peg_._2376 and 1390373_._4_._peg_._2377 and 1390373_._4_._peg_._2378 and 1390373_._4_._peg_._2379 and 1390373_._4_._peg_._2380 and 1390373_._4_._peg_._2381 and 1390373_._4_._peg_._2382 and 1390373_._4_._peg_._2383 and 1390373_._4_._peg_._2388 and 1390373_._4_._peg_._2389 and 1390373_._4_._peg_._2391 and 1390373_._4_._peg_._2410 and 1390373_._4_._peg_._2411 and 1390373_._4_._peg_._257 and 1390373_._4_._peg_._258 and 1390373_._4_._peg_._2816 and 1390373_._4_._peg_._2817 and 1390373_._4_._peg_._2928 and 1390373_._4_._peg_._2930 and 1390373_._4_._peg_._2932 and 1390373_._4_._peg_._2934 and 1390373_._4_._peg_._3008 and 1390373_._4_._peg_._3262 and 1390373_._4_._peg_._3530 and 1390373_._4_._peg_._506 and 1390373_._4_._peg_._510 and 1390373_._4_._peg_._527 and 1390373_._4_._peg_._536 and 1390373_._4_._peg_._563 and 1390373_._4_._peg_._565 and 1390373_._4_._peg_._592 and 1390373_._4_._peg_._593 and 1390373_._4_._peg_._604 and 1390373_._4_._peg_._719 and 1390373_._4_._peg_._729 and 1390373_._4_._peg_._738 and 1390373_._4_._peg_._739

206. CDP-diacylglycerol synthetase (n-C16:1) (rxn08310_c), EC 2.7.7.41
   CTP + 1,2-dihexadec-9-enoyl-sn-glycerol 3-phosphate ⇌ PPi + H+ + CDP-1,2-dihexadec-9-enoylglycerol  (cytosol)
   Genes: 1390373_._4_._peg_._798

207. anteisopentadecanoyl-phosphatidate cytidylyltransferase (rxn10224_c), EC 2.7.7.41
   CTP + 1,2-dianteisopentadecanoyl-sn-glycerol 3-phosphate ⇌ PPi + H+ + CDP-1,2-dianteisopentadecanoylglycerol  (cytosol)
   Genes: 1390373_._4_._peg_._798

208. palmitoyl-lipoteichoic acid synthesis (n=24), unlinked, D-alanine substituted (rxn10316_c)
   24 ATP + 24 D-Alanine + Palmitoyllipoteichoic acid (n=24), linked, unsubstituted → 24 PPi + 24 AMP + 48 H+ + Palmitoyllipoteichoic acid (n=24), linked, D-alanine substituted  (cytosol)
   Genes: 1390373_._4_._peg_._758

209. isohexadecanoyl-lipoteichoic acid synthesis (n=24), unlinked, D-alanine substituted (rxn10324_c)
   24 ATP + 24 D-Alanine + Isohexadecanoyllipoteichoic acid (n=24), linked, unsubstituted → 24 PPi + 24 AMP + 48 H+ + Isohexadecanoyllipoteichoic acid (n=24), linked, D-alanine substituted  (cytosol)
   Genes: 1390373_._4_._peg_._758

210. Maltodextrin glucosidase (dextrin) (rxn09989_c)
   5 H2O + Dextrin → 6 D-Glucose  (cytosol)
   Genes: 1390373_._4_._peg_._1214 or 1390373_._4_._peg_._1237 or 1390373_._4_._peg_._1238 or 1390373_._4_._peg_._3597

211. anteisopentadecanoyl-lipoteichoic acid synthesis (n=24), linked, glucose substituted (rxn10305_c), EC 2.4.1.52
   24 UDP-glucose + Anteisopentadecanoyllipoteichoic acid (n=24), linked, unsubstituted ⇌ 24 UDP + Anteisopentadecanoyllipoteichoic acid (n=24), linked, glucose substituted  (cytosol)
   Genes: 1390373_._4_._peg_._1671 or 1390373_._4_._peg_._1672 or 1390373_._4_._peg_._1674 or 1390373_._4_._peg_._2472

212. UDPglucosamine 4-epimerase (rxn02737_c), EC 5.1.3.16
   UDP-glucosamine ⇌ UDP-galactosamine  (cytosol)
   Genes: 1390373_._4_._peg_._2790 or 1390373_._4_._peg_._58 or 1390373_._4_._peg_._81

213. Arbutin 6-phosphate glucohydrolase (rxn08025_c), EC 3.2.1.86
   H2O + Arbutin-6P ⇌ D-glucose-6-phosphate + Quinol  (cytosol)
   Genes: 1390373_._4_._peg_._1083 or 1390373_._4_._peg_._1510 or 1390373_._4_._peg_._1511 or 1390373_._4_._peg_._1512 or 1390373_._4_._peg_._2047 or 1390373_._4_._peg_._2048 or 1390373_._4_._peg_._2423 or 1390373_._4_._peg_._2424 or 1390373_._4_._peg_._2492 or 1390373_._4_._peg_._2631 or 1390373_._4_._peg_._2632

214. trehalose 6-phosphate:phosphate b-D-glucosyltransferase (rxn04020_c), EC 2.4.1.216
   Phosphate + Trehalose 6-phosphate ⇌ D-glucose-6-phosphate + beta-D-Glucose 1-phosphate  (cytosol)
   Genes: 1390373_._4_._peg_._65 or 1390373_._4_._peg_._66

215. 6-phospho-beta-glucosidase (rxn09992_c)
   H2O + Salicin-6P → D-glucose-6-phosphate + Saligenin  (cytosol)
   Genes: 1390373_._4_._peg_._1083 or 1390373_._4_._peg_._1510 or 1390373_._4_._peg_._1511 or 1390373_._4_._peg_._1512 or 1390373_._4_._peg_._2047 or 1390373_._4_._peg_._2048 or 1390373_._4_._peg_._2423 or 1390373_._4_._peg_._2424 or 1390373_._4_._peg_._2492 or 1390373_._4_._peg_._2631 or 1390373_._4_._peg_._2632

216. citrate oxaloacetate-lyase (forming acetate from the pro-S carboxymethyl group of citrate) (rxn00265_c), EC 4.1.3.6
   Citrate ⇌ Acetate + Oxaloacetate  (cytosol)
   Genes: 1390373_._4_._peg_._3288 or 1390373_._4_._peg_._3287 or 1390373_._4_._peg_._3289

217. ATP:erythritol 4-phosphotransferase (rxn01754_c), EC 2.7.1.27
   ATP + Phycite ⇌ ADP + D-Erythritol 4-phosphate  (cytosol)
   Genes: 1390373_._4_._peg_._2556 or 1390373_._4_._peg_._3459

218. 3-Oxooctodecanoyl-ACP:malonyl-[acyl-carrier-protein] C-acyltransferase (decarboxylating) (rxn05460_c), EC 2.3.1.0
   hexadecanoyl-acp + Malonyl-acyl-carrierprotein- → CO2 + ACP + 3-Oxooctodecanoyl-ACP  (cytosol)
   Genes: (1390373_._4_._peg_._1360 or 1390373_._4_._peg_._1361 or 1390373_._4_._peg_._469) and 1390373_._4_._peg_._465

219. rxn04132 (rxn04132_c)
   H2O + 5-Hydroxyisourate → CO2 + H+ + (R)-Allantoin  (cytosol)

220. L-Lactate dehydrogenase (menaquinone) (rxn08793_c), EC 1.1.2.3
   L-Lactate + Menaquinone 8 → Pyruvate + Menaquinol 8  (cytosol)
   Genes: 1390373_._4_._peg_._1600 or 1390373_._4_._peg_._1601 or 1390373_._4_._peg_._1974 or 1390373_._4_._peg_._3114 or 1390373_._4_._peg_._3115 or 1390373_._4_._peg_._3152 or 1390373_._4_._peg_._3295

221. anteisopentadecanoyl-lipoteichoic acid synthesis (n=24), unlinked, D-alanine substituted (rxn10323_c)
   24 ATP + 24 D-Alanine + Anteisopentadecanoyllipoteichoic acid (n=24), linked, unsubstituted → 24 PPi + 24 AMP + 47 H+ + Anteisopentadecanoyllipoteichoic acid (n=24), linked, D-alanine substituted  (cytosol)
   Genes: 1390373_._4_._peg_._758

222. Se-Adenosylselenohomocysteine hydrolase (rxn03378_c), EC 3.3.1.1
   H2O + Se-Adenosylselenohomocysteine ⇌ Adenosine + Selenohomocysteine  (cytosol)
   Genes: 1390373_._4_._peg_._484

223. L-Serine hydro-lyase (adding homocysteine) (rxn03380_c), EC 4.2.1.22
   L-Serine + Selenohomocysteine ⇌ H2O + Selenocystathionine  (cytosol)
   Genes: 1390373_._4_._peg_._2086

224. ATP:protein-L-histidine N(pi)-phosphotransferase (rxn06197_c), EC 2.7.13.1
   ATP + Protein histidine ⇌ ADP + H+ + Protein N-pros-phosphohistidine  (cytosol)
   Genes: 1390373_._4_._peg_._1809 or 1390373_._4_._peg_._1890 or 1390373_._4_._peg_._1891 or 1390373_._4_._peg_._2026 or 1390373_._4_._peg_._2027

225. isotetradecanoyl-lipoteichoic acid synthesis (n=24), linked, glucose substituted (rxn10303_c), EC 2.4.1.52
   24 UDP-glucose + Isotetradecanoyllipoteichoic acid (n=24), linked, unsubstituted ⇌ 24 UDP + Isotetradecanoyllipoteichoic acid (n=24), linked, glucose substituted  (cytosol)
   Genes: 1390373_._4_._peg_._1671 or 1390373_._4_._peg_._1672 or 1390373_._4_._peg_._1674 or 1390373_._4_._peg_._2472

226. CDP-diacylglycerol synthetase (n-C18:1) (rxn08312_c), EC 2.7.7.41
   CTP + 1,2-dioctadec-11-enoyl-sn-glycerol 3-phosphate ⇌ PPi + H+ + CDP-1,2-dioctadec-11-enoylglycerol  (cytosol)
   Genes: 1390373_._4_._peg_._798

227. rxn06750 (rxn06750_c), EC 2.4.99.8
   CMP-N-acetylneuraminate + GM2 ⇌ CMP + H+ + GD2  (cytosol)
   Genes: 1390373_._4_._peg_._553

228. CDP-diacylglycerol synthetase (n-C16:0) (rxn08309_c), EC 2.7.7.41
   CTP + 1,2-dihexadecanoyl-sn-glycerol 3-phosphate ⇌ PPi + H+ + CDP-1,2-dihexadecanoylglycerol  (cytosol)
   Genes: 1390373_._4_._peg_._798

229. Glycolate oxidase (rxn08655_c)
   Glycolate + Ubiquinone-8 ⇌ Glyoxalate + Ubiquinol-8  (cytosol)
   Genes: 1390373_._4_._peg_._1747

230. aldehyde dehydrogenase (glyoxylate, NAD) (rxn05734_c)
   H2O + NAD + Glyoxalate ⇌ NADH + 2 H+ + Oxalate  (cytosol)
   Genes: 1390373_._4_._peg_._3248

231. PPTT (rxn03892_c), EC 2.5.1.-, 2.5.1.33
   Isopentenyldiphosphate + pendp → PPi + H+ + all-trans-Hexaprenyl diphosphate  (cytosol)
   Genes: (1390373_._4_._peg_._2393 or 1390373_._4_._peg_._3278) or (1390373_._4_._peg_._2394 or 1390373_._4_._peg_._2395)

232. trans-hexaprenyltranstransferase (rxn03891_c), EC 2.5.1.-, 2.5.1.30
   Isopentenyldiphosphate + all-trans-Hexaprenyl diphosphate → PPi + H+ + all-trans-Heptaprenyl diphosphate  (cytosol)
   Genes: (1390373_._4_._peg_._2393 or 1390373_._4_._peg_._3278) and (1390373_._4_._peg_._2394 or 1390373_._4_._peg_._2395)

233. rxn12008 (rxn12008_c), EC 2.5.1.-
   Isopentenyldiphosphate + all-trans-Heptaprenyl diphosphate → PPi + H+ + Farnesylfarnesylgeraniol  (cytosol)

234. 4-methyl-trans-pent-2-enoyl-ACP:NAD+ oxidoreductase (A-specific) (rxn05445_c), EC 1.3.1.0
   NADH + H+ + 4-methyl-trans-pent-2-enoyl-ACP → NAD + 4-methyl-pentanoyl-ACP  (cytosol)
   Genes: 1390373_._4_._peg_._454

235. 4-methyl-pentanoyl-ACP:malonyl-[acyl-carrier-protein] C-acyltransferase (decarboxylating) (rxn05413_c), EC 2.3.1.0
   Malonyl-acyl-carrierprotein- + 4-methyl-pentanoyl-ACP → CO2 + ACP + 6-methyl-3-oxo-heptanoyl-ACP  (cytosol)
   Genes: (1390373_._4_._peg_._1360 or 1390373_._4_._peg_._1361 or 1390373_._4_._peg_._469) and 1390373_._4_._peg_._465

236. 12-methyl-trans-tridec-2-enoyl-ACP:NAD+ oxidoreductase (A-specific) (rxn05449_c), EC 1.3.1.0
   NADH + H+ + 12-methyl-trans-tridec-2-enoyl-ACP → NAD + 12-methyl-tridecanoyl-ACP  (cytosol)
   Genes: 1390373_._4_._peg_._454

237. 12-methyl-tridecanoyl-ACP:malonyl-[acyl-carrier-protein] C-acyltransferase (decarboxylating) (rxn05429_c), EC 2.3.1.0
   Malonyl-acyl-carrierprotein- + 12-methyl-tridecanoyl-ACP → CO2 + ACP + 14-methyl-3-oxo-pentadecanoyl-ACP  (cytosol)
   Genes: (1390373_._4_._peg_._1360 or 1390373_._4_._peg_._1361 or 1390373_._4_._peg_._469) and 1390373_._4_._peg_._465

238. [Protein]-L-serine epimerase (rxn06870_c), EC 5.1.1.16
   Protein serine ⇌ [Protein]-D-serine  (cytosol)
   Genes: 1390373_._4_._peg_._1837 or 1390373_._4_._peg_._1838

239. ADP:D-ribose-5-phosphate adenylyltransferase (rxn00773_c), EC 2.7.7.35
   ADP + ribose-5-phosphate ⇌ Phosphate + ADPribose  (cytosol)
   Genes: 1390373_._4_._peg_._1572 or 1390373_._4_._peg_._3117

240. CMP-N-acetylneuraminate:alpha-N-acetylneuraminyl-2,3-beta-D-galactoside alpha-2,8-N-acetylneuraminyltransferase (rxn06728_c), EC 2.4.99.8
   CMP-N-acetylneuraminate + alpha-N-Acetylneuraminyl-2,3-beta-D-galactosyl-R ⇌ CMP + H+ + alpha-N-Acetylneuraminyl-2,8-alpha-N-acetylneuraminyl-2,3-beta-D- galactosyl-R  (cytosol)
   Genes: 1390373_._4_._peg_._553

241. isohexadecanoyl-lipoteichoic acid synthesis (n=24), linked, glucose substituted (rxn10306_c), EC 2.4.1.52
   24 UDP-glucose + Isohexadecanoyllipoteichoic acid (n=24), linked, unsubstituted ⇌ 24 UDP + Isohexadecanoyllipoteichoic acid (n=24), linked, glucose substituted  (cytosol)
   Genes: 1390373_._4_._peg_._1671 or 1390373_._4_._peg_._1672 or 1390373_._4_._peg_._1674 or 1390373_._4_._peg_._2472

242. Lysolecithin 2,3-acylmutase (rxn02391_c), EC 5.4.1.1
   3-Lysolecithin ⇌ 2-Lysolecithin  (cytosol)
   Genes: 1390373_._4_._peg_._2166

243. ADP:alpha-D-aldose-1-phosphate adenylyltransferase (rxn06322_c), EC 2.7.7.36
   ADP + beta-L-Aldose 1-phosphate ⇌ Phosphate + H+ + ADP-aldose  (cytosol)
   Genes: 1390373_._4_._peg_._2220

244. isopentadecanoyl-phosphatidate cytidylyltransferase (rxn10223_c), EC 2.7.7.41
   CTP + 1,2-diisopentadecanoyl-sn-glycerol 3-phosphate ⇌ PPi + H+ + CDP-1,2-diisopentadecanoylglycerol  (cytosol)
   Genes: 1390373_._4_._peg_._798

245. Dihydrolipoamide:NAD+ oxidoreductase (rxn01241_c), EC 1.8.1.4
   NAD + Dihydrolipoamide ⇌ NADH + H+ + Lipoamide  (cytosol)
   Genes: 1390373_._4_._peg_._177

246. Glycolate oxidase (rxn08656_c)
   Glycolate + Menaquinone 8 → Glyoxalate + Menaquinol 8  (cytosol)
   Genes: 1390373_._4_._peg_._1747

247. 6-phospho-beta-D-glucosyl-(1->4)-D-glucose 6-phosphoglucohydrolase (rxn00608_c), EC 3.2.1.86
   H2O + cellobiose 6-phoshate → D-Glucose + D-glucose-6-phosphate  (cytosol)
   Genes: (1390373_._4_._peg_._1083 or 1390373_._4_._peg_._1510 or 1390373_._4_._peg_._1511 or 1390373_._4_._peg_._1512 or 1390373_._4_._peg_._2047 or 1390373_._4_._peg_._2048 or 1390373_._4_._peg_._2423 or 1390373_._4_._peg_._2424 or 1390373_._4_._peg_._2492 or 1390373_._4_._peg_._2631 or 1390373_._4_._peg_._2632) or (1390373_._4_._peg_._1083 or 1390373_._4_._peg_._1510 or 1390373_._4_._peg_._1511 or 1390373_._4_._peg_._1512 or 1390373_._4_._peg_._2047 or 1390373_._4_._peg_._2048 or 1390373_._4_._peg_._2423 or 1390373_._4_._peg_._2424 or 1390373_._4_._peg_._2492 or 1390373_._4_._peg_._2631 or 1390373_._4_._peg_._2632)

248. 8-methyl-trans-non-2-enoyl-ACP:NAD+ oxidoreductase (A-specific) (rxn05447_c), EC 1.3.1.0
   NADH + H+ + 8-methyl-trans-non-2-enoyl-ACP → NAD + 8-methyl-nonanoyl-ACP  (cytosol)
   Genes: 1390373_._4_._peg_._454

249. 8-methyl-nonanoyl-ACP:malonyl-[acyl-carrier-protein] C-acyltransferase (decarboxylating) (rxn05421_c), EC 2.3.1.0
   Malonyl-acyl-carrierprotein- + 8-methyl-nonanoyl-ACP → CO2 + ACP + 10-methyl-3-oxo-undecanoyl-ACP  (cytosol)
   Genes: (1390373_._4_._peg_._1360 or 1390373_._4_._peg_._1361 or 1390373_._4_._peg_._469) and 1390373_._4_._peg_._465

250. Undecaprenyl-diphospho-N-acetylmuramoyl-(N-acetylglucosamine)- (rxn03409_c), EC 6.3.1.2
   ATP + NH3 + Undecaprenyl-diphospho-N-acetylmuramoyl--N-acetylglucosamine-L-ala-D-glu-meso-2-6-diaminopimeloyl-D-ala-D-ala → ADP + Phosphate + H+ + Undecaprenyl-diphospho-N-acetylmuramoyl-(N-acetylglucosamine)-L-alanyl-D-glutaminyl-meso-2,6-diaminopimeloyl-D-alanyl-D-alanine  (cytosol)
   Genes: 1390373_._4_._peg_._576

251. CDP-glycerol:poly(glycerophosphate) glycerophosphotransferase (rxn10192_c), EC 2.7.8.12
   45 CDPglycerol + N-Acetyl-beta-D-mannosaminyl-1,4-N-acetyl-D- glucosaminyldiphosphoundecaprenol ⇌ 45 CMP + 45 H+ + Prenol-45n teichoic acid  (cytosol)
   Genes: 1390373_._4_._peg_._1569

252. Poly(glycerol-phosphate) alpha-glucosyltransferase (rxn10193_c), EC 2.4.1.52
   45 UDP-glucose + Prenol-45n teichoic acid ⇌ 45 UDP + Prenol-45n teichoic acid-glucose substituted  (cytosol)
   Genes: 1390373_._4_._peg_._1671 or 1390373_._4_._peg_._1672 or 1390373_._4_._peg_._1674 or 1390373_._4_._peg_._2472

253. D-alanine-poly(phosphoribitol) ligase (rxn10191_c), EC 6.1.1.13
   45 ATP + 45 D-Alanine + Prenol-45n teichoic acid → 45 PPi + 45 AMP + 90 H+ + Prenol-45n teichoic acid-alanine substituted  (cytosol)
   Genes: 1390373_._4_._peg_._758 and 1390373_._4_._peg_._760 and 1390373_._4_._peg_._761

254. adenylate kinase (Inorganic triphosphate) (rxn10052_c)
   AMP + Triphosphate ⇌ ADP + PPi  (cytosol)
   Genes: 1390373_._4_._peg_._2385

255. rxn04133 (rxn04133_c)
   H2O + 5-Hydroxyisourate → CO2 + H+ + Allantoin  (cytosol)

256. Acetamide amidohydrolase (rxn00231_c), EC 3.5.1.4
   H2O + Acetamide → NH3 + Acetate  (cytosol)
   Genes: 1390373_._4_._peg_._1092

257. hydrogen peroxide reductase (thioredoxin) (rxn09296_c), EC 1.11.1.-
   H2O2 + trdrd → 2 H2O + trdox  (cytosol)
   Genes: Thioredoxin or Thioredoxin or Thioredoxin

258. trans-Octodec-2-enoyl-ACP:NAD+ oxidoreductase (A-specific) (rxn05464_c), EC 1.3.1.0
   NADH + H+ + trans-Octodec-2-enoyl-ACP → NAD + Octodecanoyl-ACP  (cytosol)
   Genes: 1390373_._4_._peg_._454

259. rxn06759 (rxn06759_c), EC 2.4.99.8
   CMP-N-acetylneuraminate + GM1 ⇌ CMP + H+ + GD1b  (cytosol)
   Genes: 1390373_._4_._peg_._553

260. CDP-diacylglycerol synthetase (n-C14:0) (rxn08307_c), EC 2.7.7.41
   CTP + 1,2-ditetradecanoyl-sn-glycerol 3-phosphate ⇌ PPi + H+ + CDP-1,2-ditetradecanoylglycerol  (cytosol)
   Genes: 1390373_._4_._peg_._798

261. Glycolate oxidase (rxn08657_c)
   Glycolate + 2-Demethylmenaquinone 8 → Glyoxalate + 2-Demethylmenaquinol 8  (cytosol)
   Genes: 1390373_._4_._peg_._1747

262. 2-dehydropantoate formaldehyde-lyase (3-methyl-2-oxobutanoate-forming) (rxn00905_c), EC 2.1.2.11, 4.1.2.12
   2-Dehydropantoate ⇌ Formaldehyde + 3-Methyl-2-oxobutanoate  (cytosol)
   Genes: 1390373_._4_._peg_._919

263. formaldehyde:NAD+ oxidoreductase (mycothiol-formylating) (rxn03618_c), EC 1.2.1.-, 1.2.1.66
   NAD + Formaldehyde + Mycothiol ⇌ NADH + H+ + S-Formylmycothiol  (cytosol)
   Genes: 1390373_._4_._peg_._2876 or 1390373_._4_._peg_._2877

264. rxn11584 (rxn11584_c), EC 3.1.8.1
   H2O + Aryl dialkyl phosphate ⇌ H+ + Phenol + Dialkyl phosphate  (cytosol)
   Genes: 1390373_._4_._peg_._56

265. 2-octaprenylphenol hydroxylase (rxn12225_c)
   O2 + 2 2-Octaprenylphenol → 2 2-Octaprenyl-6-hydroxyphenol  (cytosol)

266. TECA4S (rxn10197_c)
   H2O + 30 UDP-glucose + 30 UDP-N-acetyl-D-galactosamine → 30 UDP + 30 H+ + 30 UMP + tcam  (cytosol)

267. Squalene epoxidase, endoplasmic reticular (NAD) (rxn13399_c)
   H2O + NAD + Squalene 2,3-oxide → NADH + O2 + H+ + Supraene  (cytosol)

268. Adenosine 3',5'-bisphosphate 3'-phosphohydrolase (rxn00137_c), EC 3.1.3.7
   H2O + Adenosine 3-5-bisphosphate → Phosphate + AMP  (cytosol)

269. Lysophospholipase L1 (2-acylglycerophosphoglycerol, n-C18:0) (periplasm) (rxn08815_c), EC 3.1.1.5
   H+ + ocdca + Glycerophosphoglycerol → H2O + 1-Acyl-sn-glycero-3-phosphoglycerol octadecanoyl  (cytosol)

270. Phospholipase A2 (phosphatidylglycerol, n-C18:0) (periplasm) (rxn09163_c), EC 3.1.1.4
   H+ + ocdca + 1-Acyl-sn-glycero-3-phosphoglycerol octadecanoyl → H2O + Phosphatidylglycerol dioctadecanoyl  (cytosol)

271. stearoyl-cardiolipin synthase (rxn10336_c)
   2 Phosphatidylglycerol dioctadecanoyl → Glycerol + Stearoylcardiolipin (B. subtilis)  (cytosol)

272. 2-octaprenyl-6-methoxyphenol hydroxylase (rxn12224_c)
   O2 + 2-Octaprenyl-6-methoxyphenol → H2O + 2-Octaprenyl-6-methoxy-1,4-benzoquinone  (cytosol)

273. Lysophospholipase L2 (2-acylglycerophosphoethanolamine, n-C18:0) (rxn08843_c), EC 3.1.1.5
   H+ + Glycerophosphoethanolamine + ocdca → H2O + 2-Acyl-sn-glycero-3-phosphoethanolamine (n-C18:0)  (cytosol)

274. Phospholipase A1 (phosphatidylethanolamine, n-C18:0) (periplasm) (rxn09135_c), EC 3.1.1.32
   H+ + ocdca + 2-Acyl-sn-glycero-3-phosphoethanolamine (n-C18:0) → H2O + phosphatidylethanolamine dioctadecanoyl  (cytosol)

275. Methyltransferase (rxn11944_c), EC 2.1.1.-
   S-Adenosyl-L-methionine + Tetrahydropteroyltri-L-glutamate → S-Adenosyl-homocysteine + H+ + 5-Methyltetrahydropteroyltri-L-glutamate  (cytosol)
   Genes: 1390373_._4_._peg_._2224 or 1390373_._4_._peg_._2225 or 1390373_._4_._peg_._389

276. S-Adenosyl-L-methionine:unsaturated-phospholipid methyltransferase (methenylating) (rxn06372_c), EC 2.1.1.16
   S-Adenosyl-L-methionine + Phospholipid olefinic fatty acid ⇌ S-Adenosyl-homocysteine + H+ + Phospholipid methylene fatty acid  (cytosol)
   Genes: 1390373_._4_._peg_._3625

277. S-adenosylmethione:2-demthylmenaquinone methyltransferase (menaquinone 7) (rxn13661_c)
   S-Adenosyl-homocysteine + H+ + Menaquinone 7 → S-Adenosyl-L-methionine + 2dmmq7  (cytosol)

278. 1,4-dihydroxy-2-naphthoate octaprenyltransferase (rxn05267_c)
   NADH + CO2 + PPi + H+ + 2dmmq7 → NAD + 1-4-Dihydroxy-2-naphthoate + all-trans-Heptaprenyl diphosphate  (cytosol)

279. ADP:alpha-D-aldose-1-phosphate adenylyltransferase (rxn12158_c), EC 2.7.7.36
   ADP + Glucose-1-phosphate ⇌ Phosphate + ADPglucose  (cytosol)
   Genes: 1390373_._4_._peg_._2220

280. glycogen synthase (ADPGlc) (rxn08615_c), EC 2.4.1.21
   ADPglucose + glycogen(n-1) ⇌ ADP + Glycogen  (cytosol)
   Genes: 1390373_._4_._peg_._72

281. 1,4-alpha-glucan-branching enzyme (rxn05740_c)
   Phosphate + Glycogen ⇌ Glucose-1-phosphate + glycogen(n-1)  (cytosol)
   Genes: 1390373_._4_._peg_._70 or 1390373_._4_._peg_._71

282. biotin-carboxyl-carrier-protein:carbon-dioxide ligase (ADP-forming) (rxn06672_c), EC 6.3.4.14
   ATP + H2CO3 + Holo-[carboxylase] ⇌ ADP + Phosphate + H+ + Carboxybiotin-carboxyl-carrier protein  (cytosol)
   Genes: (1390373_._4_._peg_._1356 or 1390373_._4_._peg_._1357 or 1390373_._4_._peg_._458 or 1390373_._4_._peg_._459 or 1390373_._4_._peg_._460) and (1390373_._4_._peg_._1994 or 1390373_._4_._peg_._2580)

283. Acetyl-CoA:carbon-dioxide ligase (ADP-forming) (rxn06673_c), EC 6.4.1.2
   Acetyl-CoA + Carboxybiotin-carboxyl-carrier protein → Malonyl-CoA + Holo-[carboxylase]  (cytosol)
   Genes: (1390373_._4_._peg_._1354 or 1390373_._4_._peg_._456) and (1390373_._4_._peg_._1355 or 1390373_._4_._peg_._457)